One subsystem of AGORA2 Escherichia coli KTE6, a genome-scale metabolic model of Escherichia coli KTE6, version 2.01: 12 reactions and 22 genes.

- L-cysteinylglycine + H2O -> L-cysteine + Glycine in the cytosol. Alanyl Aminopeptidase (Cys-Gly) (EC 3.4.11.1, 3.4.11.2, 3.4.11.23, 3.4.13.-, 3.4.13.18), encoded by (WP_001018194.1 or WCG_RS13005) or WCG_RS14575 or WCG_RS01110 or WCG_RS09090 or WCG_RS12475 or WCG_RS09910 or WCG_RS00520 or (WCG_RS09910 or WCG_RS14260). Rhea 28786; KEGG R00899; MetaNetX MNXR95828.
- ATP + L-cysteine + L-glutamate -> ADP + gamma-L-Glutamyl-L-cysteine + H+ + phosphate in the cytosol. Gamma-Glutamylcysteine Synthetase (EC 6.3.2.2), encoded by WP_001130670.1 or WCG_RS23475 or WP_000611804.1. Rhea 13288; KEGG R00894; MetaNetX MNXR100074.
- ATP + gamma-L-Glutamyl-L-cysteine + Glycine -> ADP + Reduced glutathione + H+ + phosphate in the cytosol. Glutathione Synthetase (EC 6.3.2.3), encoded by WCG_RS22120 or WP_000593261.1. Rhea 13560; KEGG R00497; MetaNetX MNXR100450.
- 15(S)-HPETE(1-) + 2 Reduced glutathione <-> Oxidized glutathione + H2O + (15S)-15-Hydroxy-5,8,11-cis-13-trans-eicosatetraenoate in the cytosol. Glutathione: 15-HPETE oxidoreductase, encoded by WP_001154187.1 or WCG_RS05085.
- 2 Reduced glutathione + NADP+ <-> Oxidized glutathione + H+ + NADPH in the cytosol. glutathione disulfide reductase (EC 1.8.1.7), encoded by WCG_RS18900. MetaNetX MNXR2826.
- 2 Reduced glutathione + Hydrogen peroxide -> Oxidized glutathione + 2 H2O in the cytosol. Glutathione Peroxidase (EC 1.11.1.9), encoded by (WCG_RS05085 or WP_001154187.1) or (WCG_RS05085 or WP_001154187.1). MetaNetX MNXR2828.
- (gamma-Glutamylcysteine)n-glycine + Reduced glutathione <-> [Glu(-Cys)]n+1-Gly + Glycine in the cytosol. Glutathione:poly(4-glutamyl-cysteinyl)glycine 4-glutamylcysteinyltransferase, encoded by WP_000595142.1.
- 5-oxoprolinate + ATP + 2 H2O -> ADP + L-glutamate + H+ + phosphate in the cytosol. 5-Oxoproline Amidohydrolase (ATP-Hydrolysing) (Ir) (EC 3.5.2.9), encoded by WP_000105562.1 or WCG_RS22165. MetaNetX MNXR33124.
- L-3-Cyanoalanine + L-glutamate + H+ <-> gamma-Glutamyl-beta-cyanoalanine + H2O in the cytosol. (5-Glutamyl)-peptide:amino-acid 5-glutamyltransferase (EC 2.3.2.2), encoded by WCG_RS19185. MetaNetX MNXR74185.
- L-3-Cyanoalanine + L-glutamate + 2 H+ -> gamma-Glutamyl-3-aminopropiononitrile + CO2 + H2O in the cytosol. (5-Glutamyl)-peptide:amino-acid 5-glutamyltransferase (EC 2.3.2.2), encoded by WCG_RS19185. MetaNetX MNXR79647.
- L-cysteinylglycine + L-glutamate -> Reduced glutathione + H2O in the cytosol. Gamma-glutamyltransferase (EC 2.3.2.2), encoded by WCG_RS19185. MetaNetX MNXR31648.
- N1,N8-Bis(glutathionyl)spermidine + Hydroperoxide <-> H2O + ROH + Trypanothione disulfide in the cytosol. trypanothione:hydroperoxide oxidoreductase, encoded by WP_001068682.1.

Subsystem: Glutathione metabolism